One subsystem of AGORA2 Staphylococcus aureus PPUKM 332 2009, a genome-scale metabolic model of Staphylococcus aureus PPUKM 332 2009, version 2.01: 16 reactions and 15 genes.

1. ATP phosphoribosyltransferase, EC 2.4.2.17
   ATP + 5-Phospho-alpha-D-ribose 1-diphosphate => Diphosphate + 1-(5-Phosphoribosyl)-ATP  (cytosol)
   Genes: 1235276.3.2940_2.peg

2. phosphoribosyl-ATP pyrophosphatase, EC 3.6.1.31
   H2O + 1-(5-Phosphoribosyl)-ATP => H+ + Diphosphate + 1-(5-Phosphoribosyl)-AMP  (cytosol)
   Genes: 1235276.3.2932_5_4.peg

3. phosphoribosyl-AMP cyclohydrolase, EC 3.5.4.19
   H2O + 1-(5-Phosphoribosyl)-AMP => 1-(5-Phosphoribosyl)-5-[(5-phosphoribosylamino)methylideneamino]imidazole-4-carboxamide  (cytosol)
   Genes: 1235276.3.2932_5_4.peg

4. 1-(5-phosphoribosyl)-5-[(5-phosphoribosylamino)methylideneamino)imidazole-4-carboxamide isomerase, EC 5.3.1.16
   1-(5-Phosphoribosyl)-5-[(5-phosphoribosylamino)methylideneamino]imidazole-4-carboxamide <=> 5-[(5-phospho-1-deoxyribulos-1-ylamino)methylideneamino]-1-(5-phosphoribosyl)imidazole-4-carboxamide  (cytosol)
   Genes: 1235276.3.2934_6.peg

5. Imidazole-glycerol-3-phosphate synthase, EC 2.4.2.-
   L-glutamine + 5-[(5-phospho-1-deoxyribulos-1-ylamino)methylideneamino]-1-(5-phosphoribosyl)imidazole-4-carboxamide => 5-Amino-1-(5-Phospho-D-ribosyl)imidazole-4-carboxamide + D-erythro-1-(Imidazol-4-yl)glycerol 3-phosphate + L-glutamate + H+  (cytosol)
   Genes: 1235276.3.2935_7.peg

6. imidazoleglycerol-phosphate dehydratase, EC 4.2.1.19
   D-erythro-1-(Imidazol-4-yl)glycerol 3-phosphate => H2O + 3-(Imidazol-4-yl)-2-oxopropyl phosphate  (cytosol)
   Genes: 1235276.3.2936_8.peg

7. Histidinol-phosphate aminotransferase (EC 2.6.1.9)
   2-Oxoglutarate + L-Histidinol phosphate <=> L-glutamate + 3-(Imidazol-4-yl)-2-oxopropyl phosphate  (cytosol)
   Genes: C767_RS0114530 and C767_RS0103935

8. formimidoylglutamase, EC 3.5.3.8
   N-Formimidoyl-L-glutamate + H2O + H+ => Formamide + L-glutamate  (cytosol)
   Genes: C767_RS0112735

9. histidinol-phosphatase, EC 3.1.3.15
   H2O + L-Histidinol phosphate => L-Histidinol + phosphate  (cytosol)

10. histidinol dehydrogenase, EC 1.1.1.23
   H2O + L-Histidinol + 2 NAD+ => 3 H+ + L-histidine + 2 NADH  (cytosol)
   Genes: 1235276.3.2938_15.peg

11. Histidase, EC 4.3.1.3
   L-histidine => Ammonium + Urocanate  (cytosol)
   Genes: C767_RS0100070

12. Urocanase, EC 4.2.1.49
   H2O + Urocanate => 4-Imidazolone-5-propanoate  (cytosol)
   Genes: C767_RS0112720

13. L-histidinol:NAD+ oxidoreductase
   L-Histidinol + NAD+ <=> H+ + L-Histidinal + NADH  (cytosol)
   Genes: C767_RS0114535

14. L-histidinal:NAD+ oxidoreductase
   H2O + L-Histidinal + NAD+ => 2 H+ + L-histidine + NADH  (cytosol)
   Genes: C767_RS0114535

15. Imidazole Acetaldeyde Dehydrogenase, EC 1.2.1.3
   H2O + imidazole-4-acetaldehyde + NAD+ => 2 H+ + imidazol-4-ylacetate + NADH  (cytosol)
   Genes: C767_RS0110005 or C767_RS0111665

16. iad[c] amidohydrolase, EC 3.5.1.4
   H2O + Indole-3-acetamide => indole-3-acetate + Ammonium  (cytosol)
   Genes: C767_RS0110430

Subsystem: Histidine metabolism